Model Exported from COBRA Toolbox (emilpaulitz/PCM): Pentose phosphate pathway
Organism: an organism or community that the file does not name
9 reactions and 10 genes.

1. 6-Phosphogluconolactonase, EC 3.1.1.31
   H2O, water + Glucono-delta-lactone-6-phosphate → H+, proton + 6-Phospho-D-gluconate  (chloroplast)
   Genes: LOC100285593 or LOC100285843
   KEGG R02035

2. D-Ribose 1,5-phosphomutase, EC 5.4.2.2
   alpha-D-Ribose 1-phosphate ⇌ 2 H+, proton + D-Ribose 5-phosphate  (chloroplast)
   Genes: lcl_NC_050098.1_prot_XP_008675355.1_5382

3. 6PG dehydrogenase, EC 1.1.1.44
   NAD+ + 6-Phospho-D-gluconate ⇌ NADH + CO2, carbon dioxide + Ribulose 5-phosphate  (chloroplast)
   Genes: LOC100856973
   KEGG R01528

4. 6PG dehydrogenase, EC 1.1.1.44
   NADP+ + 6-Phospho-D-gluconate ⇌ NADPH + CO2, carbon dioxide + Ribulose 5-phosphate  (chloroplast)
   Genes: LOC100856973
   KEGG R01528

5. 6-phospho-D-gluconate:NAD+ 2-oxidoreductase (decarboxylating), EC 1.1.1.343, 1.1.1.351
   NAD+ + 6-Phospho-D-gluconate → NADH + CO2, carbon dioxide + Ribulose 5-phosphate  (chloroplast)
   Genes: lcl_NC_050098.1_prot_NP_001105787.1_2873 or lcl_NC_050098.1_prot_XP_008675382.1_5462 or lcl_NC_050099.1_prot_NP_001241786.2_670
   Note: Evidence and GPR from Uniprot or BRENDA

6. beta-D-glucose:NAD+ 1-oxoreductase, EC 1.1.1.47
   NAD+ + beta-D-Glucose → NADH + H+, proton + D-Glucono-1,5-lactone  (chloroplast)
   Genes: lcl_NC_050096.1_prot_NP_001169871.1_2705 or lcl_NC_050105.1_prot_NP_001352992.1_1941
   Note: Evidence and GPR from Uniprot or BRENDA

7. D-glucono-1,5-lactone lactonohydrolase, EC 3.1.1.17
   H2O, water + D-Glucono-1,5-lactone → D-Gluconic acid  (chloroplast)
   Note: Evidence and GPR from Uniprot or BRENDA

8. ATP:D-gluconate 6-phosphotransferase, EC 2.7.1.12
   Adenosine 5-triphosphate + D-Gluconic acid → Adenosine 5-diphosphate + 2 H+, proton + 6-Phospho-D-gluconate  (chloroplast)
   Genes: Potri.019G048200
   Note: Evidence and GPR from Uniprot or BRENDA

9. beta-D-glucose:NADP+ 1-oxoreductase, EC 1.1.1.47
   NADP+ + beta-D-Glucose → NADPH + H+, proton + D-Glucono-1,5-lactone  (chloroplast)
   Genes: lcl_NC_050096.1_prot_NP_001169871.1_2705 or lcl_NC_050105.1_prot_NP_001352992.1_1941
   Note: Evidence and GPR from Uniprot or BRENDA